A KEGG organism pathway
Organism: Staphylococcus epidermidis SEI (Prokaryotes > Bacteria > Bacilli > Staphylococcus)
Projected from a reference pathway through KEGG orthologs, so not all of it need apply to this organism.

Reaction sequence 1 (genes listed for only part of it):
(1) L-Aspartate => 4-Phospho-L-aspartate. ATP + L-Aspartate <=> ADP + 4-Phospho-L-aspartate (R00480, EC 2.7.2.4). Catalysed by aspartate kinase: DP17_2333, DP17_30.
(2) 4-Phospho-L-aspartate => L-Aspartate 4-semialdehyde. L-Aspartate 4-semialdehyde + Orthophosphate + NADP+ <=> 4-Phospho-L-aspartate + NADPH + H+ (R02291, EC 1.2.1.11). Catalysed by aspartate-semialdehyde dehydrogenase: asd (DP17_31).
(3) L-Aspartate 4-semialdehyde <=> L-Homoserine. L-Homoserine + NAD+ <=> L-Aspartate 4-semialdehyde + NADH + H+ (R01773, EC 1.1.1.3). Catalysed by homoserine dehydrogenase: DP17_2334. Alternatively: L-Homoserine + NADP+ <=> L-Aspartate 4-semialdehyde + NADPH + H+ (R01775, EC 1.1.1.3). Catalysed by homoserine dehydrogenase: DP17_2334.
(4) L-Homoserine <=> O-Succinyl-L-homoserine. Succinyl-CoA + L-Homoserine <=> CoA + O-Succinyl-L-homoserine (R01777, EC 2.3.1.46). Catalysed by homoserine O-acetyltransferase/O-succinyltransferase: DP17_1387.
(5) O-Succinyl-L-homoserine => L-Cystathionine. O-Succinyl-L-homoserine + L-Cysteine <=> L-Cystathionine + Succinate (R03260, EC 2.5.1.48). Catalysed by cystathionine gamma-synthase: DP17_1440.
(6) From the product of step 3: L-Homoserine => O-Phospho-L-homoserine. ATP + L-Homoserine <=> ADP + O-Phospho-L-homoserine (R01771, EC 2.7.1.39). Catalysed by homoserine kinase: thrB (DP17_2336).
(7) O-Phospho-L-homoserine => L-Cystathionine. Reaction R13363. No gene is listed for this step.
(8) L-Cystathionine => L-Homocysteine. L-Cystathionine + H2O <=> L-Homocysteine + Ammonia + Pyruvate (R01286, EC 4.4.1.13). Catalysed by cysteine-S-conjugate beta-lyase: DP17_1439.
(9) L-Homocysteine => L-Methionine. 5-Methyltetrahydrofolate + L-Homocysteine <=> Tetrahydrofolate + L-Methionine (R00946, EC 2.1.1.13). Catalysed by methionine synthase / methylenetetrahydrofolate reductase (NADH): DP17_1438. Alternatively: 5-Methyltetrahydropteroyltri-L-glutamate + L-Homocysteine <=> Tetrahydropteroyltri-L-glutamate + L-Methionine (R04405, EC 2.1.1.14). Catalysed by 5-methyltetrahydropteroyltriglutamate--homocysteine methyltransferase: metE (DP17_1437).

Reaction sequence 2:
(1) L-Serine <=> O-Acetyl-L-serine. L-Serine + Acetyl-CoA <=> O-Acetyl-L-serine + CoA (R00586, EC 2.3.1.30). Catalysed by serine O-acetyltransferase: cysE (DP17_1603).
(2) O-Acetyl-L-serine + Hydrogen sulfide => L-Cysteine. O-Acetyl-L-serine + Hydrogen sulfide <=> L-Cysteine + Acetate (R00897, EC 2.5.1.47). Catalysed by cysteine synthase: cysK (DP17_1571).

Reaction sequence 3 (genes listed for only part of it):
(1) L-Methionine => S-Adenosyl-L-methionine. Orthophosphate + Diphosphate + S-Adenosyl-L-methionine <=> ATP + L-Methionine + H2O (R00177, EC 2.5.1.6). Catalysed by S-adenosylmethionine synthetase: metK (DP17_409).
(2) S-Adenosyl-L-methionine => S-Adenosyl-L-homocysteine. Reaction R10404. No gene is listed for this step.
(3) S-Adenosyl-L-homocysteine => S-Ribosyl-L-homocysteine. S-Adenosyl-L-homocysteine + H2O <=> S-Ribosyl-L-homocysteine + Adenine (R00194, EC 3.2.2.9). Catalysed by adenosylhomocysteine nucleosidase: mtnN (DP17_242).
(4) S-Ribosyl-L-homocysteine => L-Homocysteine. S-Ribosyl-L-homocysteine <=> (S)-4,5-Dihydroxypentane-2,3-dione + L-Homocysteine (R01291, EC 4.4.1.21). Catalysed by S-ribosylhomocysteine lyase: luxS (DP17_678).
(5) L-Homocysteine => L-Cystathionine. O-Acetyl-L-serine + L-Homocysteine <=> L-Cystathionine + Acetate (R10305, EC 2.5.1.134). Catalysed by cystathionine beta-synthase (O-acetyl-L-serine): DP17_1514.
(6) L-Cystathionine <=> L-Cysteine. L-Cystathionine + H2O <=> L-Cysteine + Ammonia + 2-Oxobutanoate (R01001, EC 4.4.1.1). Catalysed by cystathionine gamma-lyase / homocysteine desulfhydrase: DP17_1515.

Further reactions:
* 5'-Methylthioadenosine => 5-Methylthio-D-ribose. 5'-Methylthioadenosine + H2O <=> Adenine + 5-Methylthio-D-ribose (R01401, EC 3.2.2.9). Catalysed by adenosylhomocysteine nucleosidase: mtnN.
* 5'-Methylthioadenosine => S-Methyl-5-thio-D-ribose 1-phosphate. 5'-Methylthioadenosine + Orthophosphate <=> Adenine + S-Methyl-5-thio-D-ribose 1-phosphate (R01402, EC 2.4.2.28). Catalysed by purine-nucleoside/S-methyl-5'-thioadenosine phosphorylase / adenosine deaminase: DP17_2194.
* 4-Methylthio-2-oxobutanoic acid <=> L-Methionine. L-Glutamine + 4-Methylthio-2-oxobutanoic acid <=> 2-Oxoglutaramate + L-Methionine (R12507, EC 2.6.1.117). Catalysed by L-glutamine---4-(methylsulfanyl)-2-oxobutanoate aminotransferase: DP17_1062.
* L-Homoserine => O-Acetyl-L-homoserine. Acetyl-CoA + L-Homoserine <=> CoA + O-Acetyl-L-homoserine (R01776, EC 2.3.1.31). Catalysed by homoserine O-acetyltransferase/O-succinyltransferase: DP17_1387.
* O-Acetyl-L-homoserine => L-Homocysteine. O-Acetyl-L-homoserine + Thiosulfate + Thioredoxin + H+ <=> L-Homocysteine + Sulfite + Thioredoxin disulfide + Acetate (R02026). Catalysed by cystathionine gamma-synthase: DP17_1440.
* O-Acetyl-L-homoserine => L-Cystathionine. O-Acetyl-L-homoserine + L-Cysteine <=> L-Cystathionine + Acetate (R03217, EC 2.5.1.48). Catalysed by cystathionine gamma-synthase: DP17_1440.
* O-Succinyl-L-homoserine => 2-Oxobutanoate. O-Succinyl-L-homoserine + H2O <=> 2-Oxobutanoate + Succinate + Ammonia (R00999, EC 2.5.1.48). Catalysed by cystathionine gamma-synthase: DP17_1440.
* 2-Oxobutanoate <=> (S)-2-Aminobutanoate. (S)-2-Aminobutanoate + 2-Oxoglutarate <=> 2-Oxobutanoate + L-Glutamate (R10991, EC 2.6.1.42). Catalysed by branched-chain amino acid aminotransferase: ilvE (DP17_1628).
* O-Succinyl-L-homoserine => L-Homocysteine. O-Succinyl-L-homoserine + Hydrogen sulfide <=> L-Homocysteine + Succinate (R01288, EC 2.5.1.48). Catalysed by cystathionine gamma-synthase: DP17_1440.
* L-Cysteine <=> Pyruvate. L-Cysteine + H2O <=> Hydrogen sulfide + Pyruvate + Ammonia (R00782, EC 4.4.1.1, 4.4.1.13). Catalysed by cysteine-S-conjugate beta-lyase: DP17_1439; cystathionine gamma-lyase / homocysteine desulfhydrase: DP17_1515.
* Mercaptopyruvate => 3-Mercaptolactate. 3-Mercaptolactate + NAD+ <=> Mercaptopyruvate + NADH + H+ (R03104, EC 1.1.1.27). Catalysed by L-lactate dehydrogenase: DP17_1084.
* L-Cystine => Thiocysteine. L-Cystine + H2O <=> Pyruvate + Ammonia + Thiocysteine (R02408, EC 4.4.1.1, 4.4.1.13). Catalysed by cysteine-S-conjugate beta-lyase: DP17_1439; cystathionine gamma-lyase / homocysteine desulfhydrase: DP17_1515.
* L-Serine => Dehydroalanine. L-Serine <=> Dehydroalanine + H2O (R00590, EC 4.3.1.17). Catalysed by L-serine dehydratase: sdaAB (DP17_1021), sdaAA (DP17_1022).
* 3-Phosphonooxypyruvate <=> 3-Phospho-D-glycerate. 3-Phospho-D-glycerate + NAD+ <=> 3-Phosphonooxypyruvate + NADH + H+ (R01513, EC 1.1.1.95). Catalysed by D-3-phosphoglycerate dehydrogenase / 2-oxoglutarate reductase: serA (DP17_353).
* O-Phospho-L-serine => L-Cysteine. O-Phospho-L-serine + Hydrogen sulfide <=> L-Cysteine + Orthophosphate (R07274, EC 2.5.1.47). Catalysed by cysteine synthase: cysK.
* L-Methionine S-oxide => L-Methionine. L-Methionine + Thioredoxin disulfide + H2O <=> L-Methionine S-oxide + Thioredoxin (R02025, EC 1.8.4.14). Catalysed by L-methionine (R)-S-oxide reductase: DP17_348.
* (2R)-3-Sulfolactate <=> 3-Sulfopyruvate. (2R)-3-Sulfolactate + NAD+ <=> 3-Sulfopyruvate + NADH + H+ (R07136, EC 1.1.1.37). Catalysed by malate dehydrogenase: mdh (DP17_1762).

The pathway described above: Cysteine and methionine metabolism - Staphylococcus epidermidis SEI
KEGG pathway seps00270
Class: Metabolism > Amino acid metabolism

Modules complete in this genome:
* Cysteine biosynthesis, serine => cysteine (M00021)
* Methionine biosynthesis, aspartate => homoserine => methionine (M00017)
